A KEGG organism pathway
Organism: Mycobacterium canettii CIPT 140060008 (Prokaryotes > Bacteria > Actinomycetota > Mycobacterium)
Genes are placed on KEGG's reference pathway by orthology. The organism may not use every step.

Genes:
* ppiA (BN44_10015): Putative peptidyl-prolyl cis-trans isomerase A [K03767; EC 5.2.1.8]

This pathway is Viral life cycle - HIV-1 - Mycobacterium canettii CIPT 140060008.
KEGG pathway mcq03250
Class: Genetic Information Processing > Information processing in viruses
